Toluene degradation in Propionibacterium acnes ATCC 11828
Subsystem of Path2Models BMID000000142458, a genome-scale metabolic model of Propionibacterium acnes ATCC 11828. It holds 1 reaction and 1 gene.
The model assigns no subsystems; reactions are grouped by the KEGG pathway of their KEGG reaction, so a group may be only a fragment of its pathway. Arrows are two-way because the pipeline did not curate directions.

reaction | equation | compartment | EC | gene rule | PMID
MNXR7592_i: toluene,NADH:oxygen oxidoreductase (1,2-hydroxylating) | H(+) + NADH(2-) + dioxygen + toluene <-> toluene-cis-1,2-dihydrodiol + NAD(+) | intracellular | 1.14.12.11 | TIIST44_00735 | -